# Glycine, serine and threonine metabolism - Microbulbifer sp. A4B17
KEGG pathway mii00260
Organism: Microbulbifer sp. A4B17 (Prokaryotes > Bacteria > other Gammaproteobacteria > Microbulbifer)
Projected from a reference pathway through KEGG orthologs, so not all of it need apply to this organism.
Class: Metabolism > Amino acid metabolism

Serine biosynthesis, glycerate-3P => serine (module M00020, complete in this genome)
(1) 3-Phospho-D-glycerate <=> 3-Phosphonooxypyruvate. 3-Phospho-D-glycerate + NAD+ <=> 3-Phosphonooxypyruvate + NADH + H+ (R01513, EC 1.1.1.95). Catalysed by D-3-phosphoglycerate dehydrogenase / 2-oxoglutarate reductase: BTJ40_20520.
(2) 3-Phosphonooxypyruvate <=> O-Phospho-L-serine. O-Phospho-L-serine + 2-Oxoglutarate <=> 3-Phosphonooxypyruvate + L-Glutamate (R04173, EC 2.6.1.52). Catalysed by phosphoserine aminotransferase: BTJ40_15010.
(3) O-Phospho-L-serine => L-Serine. O-Phospho-L-serine + H2O <=> L-Serine + Orthophosphate (R00582, EC 3.1.3.3). Catalysed by phosphoserine phosphatase: serB (BTJ40_01870).

Betaine biosynthesis, choline => betaine (module M00555, complete in this genome)
(1) Choline => Betaine aldehyde. Choline + Acceptor <=> Betaine aldehyde + Reduced acceptor (R01025, EC 1.1.99.1). Catalysed by choline dehydrogenase: betA (BTJ40_11700).
(2) Betaine aldehyde => Betaine. Betaine aldehyde + NAD+ + H2O <=> Betaine + NADH + 2 H+ (R02565, EC 1.2.1.8). Catalysed by betaine-aldehyde dehydrogenase: BTJ40_11695. Alternatively: Betaine aldehyde + NADP+ + H2O <=> Betaine + NADPH + 2 H+ (R02566, EC 1.2.1.8). Catalysed by betaine-aldehyde dehydrogenase: BTJ40_11695.

Glycine cleavage system (module M00621, complete in this genome)
(1) Glycine + Lipoylprotein <=> [Protein]-S8-aminomethyldihydrolipoyllysine + CO2 (R03425, EC 1.4.4.2). Catalysed by glycine cleavage system P protein (glycine dehydrogenase): gcvP (BTJ40_04435).
(2) [Protein]-S8-aminomethyldihydrolipoyllysine + Tetrahydrofolate <=> Dihydrolipoylprotein + 5,10-Methylenetetrahydrofolate + Ammonia (R04125, EC 2.1.2.10). Catalysed by glycine cleavage system T protein (aminomethyltransferase): gcvT (BTJ40_20225).
(3) Dihydrolipoylprotein => Lipoylprotein. Dihydrolipoylprotein + NAD+ <=> Lipoylprotein + NADH + H+ (R03815, EC 1.8.1.4). Catalysed by dihydrolipoyl dehydrogenase: lpdA (BTJ40_16710).
(4) From the substrate of step 2: Glycine + Tetrahydrofolate => Ammonia + 5,10-Methylenetetrahydrofolate. Glycine + Tetrahydrofolate + NAD+ <=> 5,10-Methylenetetrahydrofolate + Ammonia + CO2 + NADH + H+ (R01221, EC 1.4.1.27). Catalysed by glycine cleavage system P protein (glycine dehydrogenase): gcvP; dihydrolipoyl dehydrogenase: lpdA; glycine cleavage system T protein (aminomethyltransferase): gcvT; glycine cleavage system H protein: gcvH (BTJ40_20220).

Threonine biosynthesis, aspartate => homoserine => threonine (module M00018, partly present)
(1) L-Aspartate => 4-Phospho-L-aspartate. ATP + L-Aspartate <=> ADP + 4-Phospho-L-aspartate (R00480, EC 2.7.2.4). Catalysed by aspartate kinase: BTJ40_11685, BTJ40_16285.
(2) 4-Phospho-L-aspartate => L-Aspartate 4-semialdehyde. L-Aspartate 4-semialdehyde + Orthophosphate + NADP+ <=> 4-Phospho-L-aspartate + NADPH + H+ (R02291, EC 1.2.1.11). Catalysed by aspartate-semialdehyde dehydrogenase: asd (BTJ40_07120), BTJ40_07125.
(3) L-Aspartate 4-semialdehyde <=> L-Homoserine. L-Homoserine + NAD+ <=> L-Aspartate 4-semialdehyde + NADH + H+ (R01773, EC 1.1.1.3). Catalysed by homoserine dehydrogenase: BTJ40_15760. Alternatively: L-Homoserine + NADP+ <=> L-Aspartate 4-semialdehyde + NADPH + H+ (R01775, EC 1.1.1.3). Catalysed by homoserine dehydrogenase: BTJ40_15760.
(4) L-Homoserine => O-Phospho-L-homoserine. Reaction R01771. No gene is listed for this step.
(5) O-Phospho-L-homoserine => L-Threonine. O-Phospho-L-homoserine + H2O <=> L-Threonine + Orthophosphate (R01466, EC 4.2.3.1). Catalysed by threonine synthase: BTJ40_15755.

Further reactions
Glycine <=> L-Serine. 5,10-Methylenetetrahydrofolate + Glycine + H2O <=> Tetrahydrofolate + L-Serine (R00945, EC 2.1.2.1). Catalysed by glycine hydroxymethyltransferase: glyA (BTJ40_19145).
L-Serine => Pyruvate. L-Serine <=> Pyruvate + Ammonia (R00220, EC 4.3.1.17, 4.3.1.19). Catalysed by L-serine dehydratase: BTJ40_13110; threonine dehydratase: BTJ40_05505, ilvA (BTJ40_20280).
Glycine <=> L-2-Amino-3-oxobutanoic acid. Acetyl-CoA + Glycine <=> CoA + L-2-Amino-3-oxobutanoic acid (R00371, EC 2.3.1.29). Catalysed by glycine C-acetyltransferase: BTJ40_07430.
L-Threonine => 2-Oxobutanoate. L-Threonine <=> 2-Oxobutanoate + Ammonia (R00996, EC 4.3.1.19). Catalysed by threonine dehydratase: BTJ40_05505, ilvA.
L-Threonine => L-2-Amino-3-oxobutanoic acid. L-Threonine + NAD+ <=> L-2-Amino-3-oxobutanoic acid + NADH + H+ (R01465, EC 1.1.1.103). Catalysed by threonine 3-dehydrogenase: BTJ40_07425.
L-Serine <=> D-Serine (R00589, EC 5.1.1.10). Catalysed by amino-acid racemase: BTJ40_04775.
L-Serine => Phosphatidylserine. CDP-diacylglycerol + L-Serine <=> CMP + Phosphatidylserine (R01800, EC 2.7.8.8). Catalysed by CDP-diacylglycerol---serine O-phosphatidyltransferase: pssA (BTJ40_03100).
L-Serine => L-Tryptophan. L-Serine + Indoleglycerol phosphate <=> L-Tryptophan + D-Glyceraldehyde 3-phosphate + H2O (R02722, EC 4.2.1.20). Catalysed by tryptophan synthase alpha chain: BTJ40_07150; tryptophan synthase beta chain: trpB (BTJ40_07145).
D-Glycerate <=> Hydroxypyruvate. D-Glycerate + NAD+ <=> Hydroxypyruvate + NADH + H+ (R01388, EC 1.1.1.29). Catalysed by glycerate dehydrogenase: BTJ40_03495.
D-Glycerate => 3-Phospho-D-glycerate. ATP + D-Glycerate <=> ADP + 3-Phospho-D-glycerate (R01514, EC 2.7.1.31). Catalysed by D-glycerate 3-kinase: BTJ40_03275.
2-Phospho-D-glycerate <=> 3-Phospho-D-glycerate (R01518, EC 5.4.2.12). Catalysed by 2,3-bisphosphoglycerate-independent phosphoglycerate mutase: BTJ40_21145.

Modules complete in this genome
Serine biosynthesis, glycerate-3P => serine (M00020)
Betaine biosynthesis, choline => betaine (M00555)
Glycine cleavage system (M00621)
